One subsystem of ModelinRefCondition_rib_D_c (bgoli/cbmpy-dev), a genome-scale metabolic model of an organism or community that the file does not name: 12 reactions.
The model file names no subsystems; reactions are grouped by the subsystem or pathway that their identifiers have in BiGG, VMH, KEGG or MetaCyc, so a group may be only a fragment of its pathway.

1. 2-amino-4-hydroxy-6-hydroxymethyldihydropteridine diphosphokinase
   ATP + 2-Amino-4-hydroxy-6-hydroxymethyl-7,8-dihydropteridine → H+ + AMP + 2-Amino-4-hydroxy-6-hydroxymethyl-7,8-dihydropteridine diphosphate  (cytosol)

2. dihydropteroate synthase, EC 2.5.1.15
   2-Amino-4-hydroxy-6-hydroxymethyl-7,8-dihydropteridine diphosphate + 4-Aminobenzoate → Diphosphate + Dihydropteroate  (cytosol)

3. aminomethyltransferase
   H+ + 5-Formyltetrahydrofolate ⇌ H2O + 5,10-Methenyltetrahydrofolate  (cytosol)

4. methenyltetrahydrofolate cyclohydrolase, EC 1.5.1.15, 3.5.4.9
   H2O + 5,10-Methenyltetrahydrofolate ⇌ H+ + 10-Formyltetrahydrofolate  (cytosol)

5. formyltetrahydrofolate deformylase, EC 3.5.1.10
   H2O + 10-Formyltetrahydrofolate → H+ + 5,6,7,8-Tetrahydrofolate + Formate  (cytosol)

6. formate-tetrahydrofolate ligase, EC 6.3.4.3
   ATP + 5,6,7,8-Tetrahydrofolate + Formate → ADP + Phosphate + 10-Formyltetrahydrofolate  (cytosol)

7. Glycine Cleavage System, EC 1.4.4.2, 1.8.1.4, 2.1.2.10
   NAD+ + 5,6,7,8-Tetrahydrofolate + Glycine → NADH + CO2 + Ammonium + 5,10-Methylenetetrahydrofolate  (cytosol)

8. 5,10-methylenetetrahydrofolate reductase (NADH), EC 1.5.1.20
   2 H+ + NADH + 5,10-Methylenetetrahydrofolate → NAD+ + 5-Methyltetrahydrofolate  (cytosol)

9. methylenetetrahydrofolate dehydrogenase (NADP), EC 1.5.1.5
   NADP+ + 5,10-Methylenetetrahydrofolate → NADPH + 5,10-Methenyltetrahydrofolate  (cytosol)

10. methylenetetrahydrofolate dehydrogenase (NAD), EC 1.5.1.15
   NAD+ + 5,10-Methylenetetrahydrofolate → NADH + 5,10-Methenyltetrahydrofolate  (cytosol)

11. Tetrahydrofolate_L-glutamate gamma-ligase (ADP-forming), EC 6.3.2.17
   ATP + L-Glutamate + 5,6,7,8-Tetrahydrofolate ⇌ ADP + H+ + Phosphate + Tetrahydrofolyl-[Glu](2)  (cytosol)

12. Glycolaldehyde dehydrogenase, EC 1.2.1.21
   NAD+ + H2O + Glycolaldehyde → 2 H+ + NADH + Glycolate  (cytosol)

Subsystem: Folate Metabolism